Organism: Bos taurus
Category: Metabolic

## Summary
A triglyceride (TG, triacylglycerol, TAG, or triacylglyceride) is an ester derived from glycerol and three fatty acids. Triglycerides are the main constituents of body fat in humans and other animals, as well as vegetable fat. They are also present in the blood to enable the bidirectional transference of adipose fat and blood glucose from the liver, and are a major component of human skin oils (Wikipedia). De novo biosynthesis of triglycerides is also known as the phosphatidic acid pathway, and it is mainly associated with the liver and adipose tissue. All membrane-localized enzymes are coloured dark green in the image. First, dihydroxyacetone phosphate (or glycerone phosphate) from glycolysis is used by the cytosolic enzyme glycerol-3-phosphate dehydrogenase [NAD(+)] to synthesize sn-glycerol 3-phosphate. Second, the mitochondrial outer membrane enzyme glycerol-3-phosphate acyltransferase esterifies an acyl-group to the sn-1 position of sn-glycerol 3-phosphate to form 1-acyl-sn-glycerol 3-phosphate (lysophosphatidic acid or LPA). The next three steps are localized to the endoplasmic reticulum membrane. The enzyme 1-acyl-sn-glycerol-3-phosphate acyltransferase converts LPA into phosphatidic acid (1,2-diacyl-sn-glycerol 3-phosphate) by esterifying an acyl-group to the sn-2 position of the glycerol backbone. Next, magnesium-dependent phosphatidate phosphatase catalyzes the conversion of phosphatidic acid into diacylglycerol. Last, the enzyme diacylglycerol O-acyltransferase synthesizes triacylglycerol from diacylglycerol and a fatty acyl-CoA.

## Proteins
Glycerol-3-phosphate dehydrogenase [NAD(+)], cytoplasmic (GPD1, Q5EA88); Dihydroxyacetone phosphate acyltransferase (GNPAT, A4IF87); Lipin 1 (LPIN1, E1BPE8); Diacylglycerol O-acyltransferase 1 (DGAT1, Q8MK44); 1-acyl-sn-glycerol-3-phosphate acyltransferase alpha (AGPAT1, Q95JH2)

## Metabolites
Coenzyme A; DG(18:0/20:0/0:0); Dihydroxyacetone phosphate; Eicosanoyl-CoA; Glycerol 3-phosphate; Gondoyl-CoA; Hydrogen Ion; LPA(18:0/0:0); NAD; NADH; PA(18:0/20:0); Phosphate; Stearoyl-CoA; TG(18:0/20:0/20:1(11Z))[iso6]; Water

## Steps
1. NADH + Dihydroxyacetone phosphate + Hydrogen Ion => NAD + Glycerol 3-phosphate; enzyme: Glycerol-3-phosphate dehydrogenase [NAD(+)], cytoplasmic (GPD1)
2. Stearoyl-CoA + Glycerol 3-phosphate => Coenzyme A + LPA(18:0/0:0); enzyme: Dihydroxyacetone phosphate acyltransferase (GNPAT)
3. Transport: LPA(18:0/0:0) [Mitochondrial Outer Membrane] => LPA(18:0/0:0) [Endoplasmic Reticulum Membrane]
4. Eicosanoyl-CoA + LPA(18:0/0:0) => Coenzyme A + PA(18:0/20:0); enzyme: 1-acyl-sn-glycerol-3-phosphate acyltransferase alpha (AGPAT1)
5. PA(18:0/20:0) + Water => DG(18:0/20:0/0:0) + Phosphate; enzyme: Lipin 1 (LPIN1)
6. Gondoyl-CoA + DG(18:0/20:0/0:0) => Coenzyme A + TG(18:0/20:0/20:1(11Z))[iso6]; enzyme: Diacylglycerol O-acyltransferase 1 (DGAT1)

## Linked pathways
Glycolysis via Dihydroxyacetone phosphate

Pathway: De Novo Triacylglycerol Biosynthesis TG(18:0/20:0/20:1(11Z)) (SMP0074696, PW075712)